Pathway: Glycolysis / Gluconeogenesis - Bacillus velezensis TrigoCor1448
KEGG pathway bamt00010
Organism: Bacillus velezensis TrigoCor1448 (Prokaryotes > Bacteria > Bacilli > Bacillus)
Derived from the reference map by orthology, which does not show that the pathway is active here.
Class: Metabolism > Carbohydrate metabolism

Glycolysis is the process of converting glucose into pyruvate and generating small amounts of ATP (energy) and NADH (reducing power). It is a central pathway that produces important precursor metabolites: six-carbon compounds of glucose-6P and fructose-6P and three-carbon compounds of glycerone-P, glyceraldehyde-3P, glycerate-3P, phosphoenolpyruvate, and pyruvate. Acetyl-CoA, another important precursor metabolite, is produced by oxidative decarboxylation of pyruvate. When the enzyme genes of this pathway are examined in completely sequenced genomes, the reaction steps of three-carbon compounds from glycerone-P to pyruvate form a conserved core module, which is found in almost all organisms and which sometimes contains operon structures in bacterial genomes. Gluconeogenesis is a synthesis pathway of glucose from noncarbohydrate precursors. It is essentially a reversal of glycolysis with minor variations of alternative paths.

## Glycolysis (Embden-Meyerhof pathway), glucose => pyruvate (module M00001, complete in this genome)
1) alpha-D-Glucose => alpha-D-Glucose 6-phosphate. ATP + alpha-D-Glucose <=> ADP + alpha-D-Glucose 6-phosphate (R01786, EC 2.7.1.2). Catalysed by glucokinase: AJ82_13120.
2) alpha-D-Glucose 6-phosphate <=> D-Fructose 6-phosphate (R13199, EC 5.3.1.9). Catalysed by glucose-6-phosphate isomerase: AJ82_16085.
3) D-Fructose 6-phosphate => D-Fructose 1,6-bisphosphate. ATP + D-Fructose 6-phosphate <=> ADP + D-Fructose 1,6-bisphosphate (R00756, EC 2.7.1.11). Catalysed by 6-phosphofructokinase 1: AJ82_14875.
4) D-Fructose 1,6-bisphosphate <=> Glycerone phosphate + D-Glyceraldehyde 3-phosphate (R01068, EC 4.1.2.13). Catalysed by fructose-bisphosphate aldolase, class II: AJ82_19355.
5) Glycerone phosphate <=> D-Glyceraldehyde 3-phosphate. D-Glyceraldehyde 3-phosphate <=> Glycerone phosphate (R01015, EC 5.3.1.1). Catalysed by triosephosphate isomerase (TIM): tpiA (AJ82_17670).
6) D-Glyceraldehyde 3-phosphate <=> 3-Phospho-D-glyceroyl phosphate. D-Glyceraldehyde 3-phosphate + Orthophosphate + NAD+ <=> 3-Phospho-D-glyceroyl phosphate + NADH + H+ (R01061, EC 1.2.1.12, 1.2.1.59). Catalysed by glyceraldehyde 3-phosphate dehydrogenase (phosphorylating): AJ82_17685; glyceraldehyde-3-phosphate dehydrogenase (NAD(P)+) (phosphorylating): AJ82_14735. Alternatively: D-Glyceraldehyde 3-phosphate + Orthophosphate + NADP+ <=> 3-Phospho-D-glyceroyl phosphate + NADPH + H+ (R01063, EC 1.2.1.59). Catalysed by glyceraldehyde-3-phosphate dehydrogenase (NAD(P)+) (phosphorylating): AJ82_14735.
7) 3-Phospho-D-glyceroyl phosphate <=> 3-Phospho-D-glycerate. ATP + 3-Phospho-D-glycerate <=> ADP + 3-Phospho-D-glyceroyl phosphate (R01512, EC 2.7.2.3). Catalysed by phosphoglycerate kinase: pgk (AJ82_17675).
8) 3-Phospho-D-glycerate <=> 2-Phospho-D-glycerate. 2-Phospho-D-glycerate <=> 3-Phospho-D-glycerate (R01518, EC 5.4.2.12). Catalysed by 2,3-bisphosphoglycerate-independent phosphoglycerate mutase: AJ82_17665.
9) 2-Phospho-D-glycerate <=> Phosphoenolpyruvate. 2-Phospho-D-glycerate <=> Phosphoenolpyruvate + H2O (R00658, EC 4.2.1.11). Catalysed by enolase 1/2/3: eno (AJ82_17660).
10) Phosphoenolpyruvate => Pyruvate. ATP + Pyruvate <=> ADP + Phosphoenolpyruvate (R00200, EC 2.7.1.40). Catalysed by pyruvate kinase: AJ82_14870.

## Gluconeogenesis, oxaloacetate => fructose-6P (module M00003, complete in this genome)
1) Oxaloacetate => Phosphoenolpyruvate. ATP + Oxaloacetate <=> ADP + Phosphoenolpyruvate + CO2 (R00341, EC 4.1.1.49). Catalysed by phosphoenolpyruvate carboxykinase (ATP): AJ82_15635.
2) Phosphoenolpyruvate <=> 2-Phospho-D-glycerate. Reaction R00658 (eno), as in step 9 of module M00001.
3) 2-Phospho-D-glycerate <=> 3-Phospho-D-glycerate. Reaction R01518 (AJ82_17665), as in step 8 of module M00001.
4) 3-Phospho-D-glycerate <=> 3-Phospho-D-glyceroyl phosphate. Reaction R01512 (pgk), as in step 7 of module M00001.
5) 3-Phospho-D-glyceroyl phosphate <=> D-Glyceraldehyde 3-phosphate. Reaction R01061 (AJ82_17685, AJ82_14735), as in step 6 of module M00001. Alternatively: Reaction R01063 (AJ82_14735), as in step 6 of module M00001.
6) D-Glyceraldehyde 3-phosphate <=> Glycerone phosphate. Reaction R01015 (tpiA), as in step 5 of module M00001.
7) Glycerone phosphate + D-Glyceraldehyde 3-phosphate <=> D-Fructose 1,6-bisphosphate. Reaction R01068 (AJ82_19355), as in step 4 of module M00001.
8) D-Fructose 1,6-bisphosphate => D-Fructose 6-phosphate. D-Fructose 1,6-bisphosphate + H2O <=> D-Fructose 6-phosphate + Orthophosphate (R00762, EC 3.1.3.11). Catalysed by fructose-1,6-bisphosphatase II: glpX (AJ82_19340); fructose-1,6-bisphosphatase III: AJ82_20875.

## Pyruvate oxidation, pyruvate => acetyl-CoA (module M00307, complete in this genome)
1) Pyruvate + Thiamin diphosphate => 2-(alpha-Hydroxyethyl)thiamine diphosphate. Pyruvate + Thiamin diphosphate <=> 2-(alpha-Hydroxyethyl)thiamine diphosphate + CO2 (R00014, EC 1.2.4.1). Catalysed by pyruvate dehydrogenase E1 component subunit alpha: AJ82_08275; pyruvate dehydrogenase E1 component subunit beta: AJ82_08280.
2) 2-(alpha-Hydroxyethyl)thiamine diphosphate + Enzyme N6-(lipoyl)lysine <=> [Dihydrolipoyllysine-residue acetyltransferase] S-acetyldihydrolipoyllysine + Thiamin diphosphate (R03270, EC 1.2.4.1). Catalysed by pyruvate dehydrogenase E1 component subunit alpha: AJ82_08275; pyruvate dehydrogenase E1 component subunit beta: AJ82_08280.
3) [Dihydrolipoyllysine-residue acetyltransferase] S-acetyldihydrolipoyllysine <=> Acetyl-CoA + Enzyme N6-(dihydrolipoyl)lysine. Acetyl-CoA + Enzyme N6-(dihydrolipoyl)lysine <=> CoA + [Dihydrolipoyllysine-residue acetyltransferase] S-acetyldihydrolipoyllysine (R02569, EC 2.3.1.12). Catalysed by pyruvate dehydrogenase E2 component (dihydrolipoyllysine-residue acetyltransferase): AJ82_04645, AJ82_08285.
Alternative to steps 1-3: Pyruvate => Acetyl-CoA. Pyruvate + CoA + NAD+ <=> Acetyl-CoA + CO2 + NADH + H+ (R00209, EC 1.2.1.104). Catalysed by pyruvate dehydrogenase E1 component subunit alpha: AJ82_08275; pyruvate dehydrogenase E1 component subunit beta: AJ82_08280; dihydrolipoyl dehydrogenase: acoL (AJ82_04650), AJ82_08290, AJ82_12655; pyruvate dehydrogenase E2 component (dihydrolipoyllysine-residue acetyltransferase): AJ82_04645, AJ82_08285.
4) Enzyme N6-(dihydrolipoyl)lysine <=> Enzyme N6-(lipoyl)lysine. Enzyme N6-(dihydrolipoyl)lysine + NAD+ <=> Enzyme N6-(lipoyl)lysine + NADH + H+ (R07618, EC 1.8.1.4). Catalysed by dihydrolipoyl dehydrogenase: acoL, AJ82_08290, AJ82_12655.

## Further reactions
alpha-D-Glucose <=> beta-D-Glucose (R01602, EC 5.1.3.3). Catalysed by aldose 1-epimerase: AJ82_10490.
beta-D-Glucose => beta-D-Glucose 6-phosphate. ATP + beta-D-Glucose <=> ADP + beta-D-Glucose 6-phosphate (R01600, EC 2.7.1.2). Catalysed by glucokinase: AJ82_13120.
alpha-D-Glucose 6-phosphate <=> beta-D-Glucose 6-phosphate (R02739, EC 5.3.1.9). Catalysed by glucose-6-phosphate isomerase: AJ82_16085.
alpha-D-Glucose 6-phosphate <=> beta-D-Fructose 6-phosphate (R02740, EC 5.3.1.9). Catalysed by glucose-6-phosphate isomerase: AJ82_16085.
Acetate => Acetyl-CoA. ATP + Acetate + CoA <=> AMP + Diphosphate + Acetyl-CoA (R00235, EC 6.2.1.1). Catalysed by acetyl-CoA synthetase: AJ82_15030, AJ82_15180.
Acetaldehyde <=> Acetate. Acetaldehyde + NAD+ + H2O <=> Acetate + NADH + H+ (R00710, EC 1.2.1.3). Catalysed by aldehyde dehydrogenase (NAD+): AJ82_10825, AJ82_15095, AJ82_20805.
(S)-Lactate <=> Pyruvate. (S)-Lactate + NAD+ <=> Pyruvate + NADH + H+ (R00703, EC 1.1.1.27). Catalysed by L-lactate dehydrogenase: AJ82_01810.
Ethanol <=> Acetaldehyde. Ethanol + NADP+ <=> Acetaldehyde + NADPH + H+ (R00746, EC 1.1.1.2). Catalysed by alcohol dehydrogenase (NADP+): AJ82_03180.
Ethanol <=> Acetaldehyde. Ethanol + NAD+ <=> Acetaldehyde + NADH + H+ (R00754, EC 1.1.1.1). Catalysed by S-(hydroxymethyl)glutathione dehydrogenase / alcohol dehydrogenase: AJ82_01945, AJ82_03280; alcohol dehydrogenase, propanol-preferring: adhP (AJ82_09910).
D-Glucose 1-phosphate <=> alpha-D-Glucose 6-phosphate (R00959, EC 5.4.2.2). Catalysed by phosphoglucomutase: AJ82_05355.
D-Glucose => alpha-D-Glucose 6-phosphate. Protein N(pi)-phospho-L-histidine + D-Glucose <=> Protein histidine + alpha-D-Glucose 6-phosphate (R02738, EC 2.7.1.199). Catalysed by sugar PTS system EIIA component: AJ82_11585; glucose PTS system EIICBA or EIICB component: AJ82_07860.
Salicin => Salicin 6-phosphate. Protein N(pi)-phospho-L-histidine + Salicin <=> Protein histidine + Salicin 6-phosphate (R04394, EC 2.7.1.-). Catalysed by sugar PTS system EIIA component: AJ82_11585.
Salicin 6-phosphate => beta-D-Glucose 6-phosphate. Salicin 6-phosphate + H2O <=> Salicyl alcohol + beta-D-Glucose 6-phosphate (R05134, EC 3.2.1.86). Catalysed by 6-phospho-beta-glucosidase: AJ82_20180; 6-phospho-beta-glucosidase: AJ82_01960, AJ82_11000, AJ82_20265, AJ82_20555.
Arbutin => Arbutin 6-phosphate. Protein N(pi)-phospho-L-histidine + Arbutin <=> Protein histidine + Arbutin 6-phosphate (R05132, EC 2.7.1.-). Catalysed by sugar PTS system EIIA component: AJ82_11585.
Arbutin 6-phosphate => beta-D-Glucose 6-phosphate. Arbutin 6-phosphate + H2O <=> Hydroquinone + beta-D-Glucose 6-phosphate (R05133, EC 3.2.1.86). Catalysed by 6-phospho-beta-glucosidase: AJ82_20180; 6-phospho-beta-glucosidase: AJ82_01960, AJ82_11000, AJ82_20265, AJ82_20555.

## Compounds on the reference map, across all species
Pyruvate; Acetyl-CoA; D-Glucose; Acetate; Oxaloacetate; Thiamin diphosphate; Phosphoenolpyruvate; Acetaldehyde; D-Fructose 6-phosphate; D-Glucose 1-phosphate; Glycerone phosphate; D-Glyceraldehyde 3-phosphate; (S)-Lactate; 3-Phospho-D-glycerate; beta-D-Glucose; 3-Phospho-D-glyceroyl phosphate; alpha-D-Glucose; D-Fructose 1,6-bisphosphate; Ethanol; 2-Phospho-D-glycerate; alpha-D-Glucose 6-phosphate; 2,3-Bisphospho-D-glycerate; beta-D-Glucose 6-phosphate; Salicin; 2-(alpha-Hydroxyethyl)thiamine diphosphate; Arbutin; Arbutin 6-phosphate; Salicin 6-phosphate; Enzyme N6-(lipoyl)lysine; Enzyme N6-(dihydrolipoyl)lysine; [Dihydrolipoyllysine-residue acetyltransferase] S-acetyldihydrolipoyllysine

## Modules complete in this genome
Glycolysis, core module involving three-carbon compounds (M00002)
Gluconeogenesis, oxaloacetate => fructose-6P (M00003)
Glycolysis (Embden-Meyerhof pathway), glucose => pyruvate (M00001)
Pyruvate oxidation, pyruvate => acetyl-CoA (M00307)

## Related pathways
Citrate cycle (TCA cycle); Pentose phosphate pathway; Starch and sucrose metabolism; Pyruvate metabolism; Propanoate metabolism; Carbon fixation by Calvin cycle
